One subsystem of Model Exported from COBRA Toolbox (hongzhonglu/yeast_GEM_multi_omics_analysis), a genome-scale metabolic model of Saccharomyces cerevisiae S288C: 14 reactions and 9 genes.

1. thiamin diphosphatase
   2 H2O + TDP => H+ + 2 phosphate + thiamine  (cytoplasm)
   Genes: PHO3
   Note: MetaNetX ID curated (PR #220)

2. thiamin phosphatase
   H2O + TMP => phosphate + thiamine  (cytoplasm)
   Genes: PHO3

3. thiamine diphosphokinase
   ATP + thiamine => AMP + H+ + TDP  (cytoplasm)
   Genes: THI80

4. thiamine-diphosphate kinase
   ATP + TDP => ADP + thiamine(1+) triphosphate(4-)  (cytoplasm)
   Genes: THI80

5. 4-amino-5-hydroxymethyl-2-methylpyrimidine synthetase
   5'-phosphoribosyl-5-aminoimidazole => 4-amino-5-hydroxymethyl-2-methylpyrimidine + glycolaldehyde + H+ + phosphate  (cytoplasm)
   Genes: THI5
   Note: model.S(601,2491) curated (PR #222)

6. hydroxymethylpyrimidine kinase (ATP)
   4-amino-5-hydroxymethyl-2-methylpyrimidine + ATP => 4-amino-2-methyl-5-phosphomethylpyrimidine + ADP + H+  (cytoplasm)
   Genes: THI20 or THI21 or THI22

7. phosphomethylpyrimidine kinase
   4-amino-2-methyl-5-phosphomethylpyrimidine + ATP => 4-amino-2-methyl-5-diphosphomethylpyrimidine + ADP  (cytoplasm)
   Genes: THI20 or THI21 or THI22

8. thiamine-phosphate diphosphorylase
   4-amino-2-methyl-5-diphosphomethylpyrimidine + 4-methyl-5-(2-phosphonooxyethyl)thiazole + H+ => diphosphate + TMP  (cytoplasm)
   Genes: THI6

9. thiamine-phosphate kinase
   ATP + TMP => ADP + TDP  (cytoplasm)

10. thiaminase
   H2O + thiamine => 4-amino-5-hydroxymethyl-2-methylpyrimidine + 5-(2-hydroxyethyl)-4-methylthiazole + H+  (cytoplasm)

11. thiazole phosphate synthesis (ribose 5-phosphate)
   H+ + L-cysteine + L-glycine + O-acetyl-L-homoserine + ribose-5-phosphate => 4-methyl-5-(2-phosphonooxyethyl)thiazole + acetate + ammonium + CO2 + gamma-aminobutyrate + 3 H2O + pyruvate  (cytoplasm)

12. thiazole phosphate synthesis (xylulose 5-phosphate)
   D-xylulose 5-phosphate + H+ + L-cysteine + L-glycine + O-acetyl-L-homoserine => 4-methyl-5-(2-phosphonooxyethyl)thiazole + acetate + ammonium + CO2 + gamma-aminobutyrate + 3 H2O + pyruvate  (cytoplasm)

13. L-cysteine:sulfur-acceptor sulfurtransferase
   (sulfur carrier)-H + L-cysteine <=> L-alanine + (sulfur carrier)-SH  (cytoplasm)
   Genes: NFS1
   Note: added after new annotation (PR #142)

14. farnesyl diphosphatase
   farnesyl diphosphate + H2O => diphosphate + farnesol  (cytoplasm)
   Genes: PHO8
   Note: New rxns from databases curation (PR #304)

Subsystem: Thiamine metabolism